Unassigned in Escherichia coli DEC15A
Subsystem of AGORA2 Escherichia coli DEC15A, a genome-scale metabolic model of Escherichia coli DEC15A, version 2.01. It holds 5 reactions and 9 genes.

1. Propanoate:CoA ligase (AMP-forming) irreversible (r0318i)
   ATP + H+ + Propionate => Propinol adenylate + Diphosphate  (cytosol)
   Genes: BC78_RS01535 or WP_000078239.1

2. Propinol Adenylate:Coa Ligase (AMP-Forming) Ec:6.2.1.17 Ec:6.2.1.1 (r0220)
   Propinol adenylate + CoA <=> AMP + H+ + Propanoyl-CoA  (cytosol)
   Genes: BC78_RS01535 or WP_000078239.1
   MetaNetX MNXR5630

3. ATP:(R)-Glycerate 3-Phosphotransferase Ec:2.7.1.31 (r0339)
   ATP + D-glycerate => 3-Phospho-D-glycerate + ADP + H+  (cytosol)
   Genes: (BC78_RS21320 or WP_000706355.1 or WP_001299416.1) or (BC78_RS10095 or WP_000789751.1 or BC78_RS14490)
   MetaNetX MNXR2756

4. Isocitrate:NADP+ Oxidoreductase (Decarboxylating) Ec:1.1.1.42 (r0422)
   Isocitrate + NADP+ <=> oxalatosuccinate(3-) + H+ + NADPH  (cytosol)
   Genes: BC78_RS17885
   KEGG R01899; MetaNetX MNXR105340

5. Oxalosuccinate:NADP+ Oxidoreductase (Decarboxylating) Ec:1.1.1.42 (r0082)
   oxalatosuccinate(3-) + H+ => 2-Oxoglutarate + CO2  (cytosol)
   Genes: BC78_RS17885
   KEGG R00268; MetaNetX MNXR105305

Genes: BC78_RS17885, BC78_RS01535, WP_000078239.1, BC78_RS21320, WP_000706355.1, WP_001299416.1, BC78_RS10095, WP_000789751.1, BC78_RS14490